170 (SBRG/bigg_models): Threonine and Lysine Metabolism
Organism: an organism or community that the file does not name
19 reactions and 19 genes.

reaction | equation | compartment | EC | gene rule | PMID
Aspartate kinase | L-Aspartate + ATP <-> 4-Phospho-L-aspartate + ADP | cytosol | 2.7.2.4 | Y75_p0002 or Y75_p3247 or Y75_p3911 | -
Aspartate-semialdehyde dehydrogenase | L-Aspartate 4-semialdehyde + Phosphate + Nicotinamide adenine dinucleotide phosphate <-> 4-Phospho-L-aspartate + Nicotinamide adenine dinucleotide phosphate - reduced + H+ | cytosol | 1.2.1.11 | Y75_p3744 | -
L-allo-threonine dehydrogenase | Nicotinamide adenine dinucleotide phosphate + L-Allo-threonine <-> H+ + Nicotinamide adenine dinucleotide phosphate - reduced + L-2-Amino-3-oxobutanoate | cytosol | 1.1.1.381 | Y75_p1514 | -
L-2-amino-3-oxobutanoate decarboxylation (spontaneous) | H+ + L-2-Amino-3-oxobutanoate -> Aminoacetone + CO2 | cytosol | 1.1.1.381 | none (spontaneous) | -
Aminopropanol dehydrogenase reversible | Aminoacetone + H+ + Nicotinamide adenine dinucleotide - reduced <-> Nicotinamide adenine dinucleotide + 1-Aminopropan-2-ol | cytosol | 1.1.1.75, 2.3.1.37 | Y75_p3242 | -
Homoserine dehydrogenase (NADPH) | Nicotinamide adenine dinucleotide phosphate + L-Homoserine <-> H+ + Nicotinamide adenine dinucleotide phosphate - reduced + L-Aspartate 4-semialdehyde | cytosol | 1.1.1.3 | Y75_p3247 or Y75_p0002 | -
Dihydrodipicolinate synthase | Pyruvate + L-Aspartate 4-semialdehyde -> H+ + 2,3-Dihydrodipicolinate + 2 H2O | cytosol | - | Y75_p2431 | -
Dihydrodipicolinate reductase (NADPH) | H+ + 2,3-Dihydrodipicolinate + Nicotinamide adenine dinucleotide phosphate - reduced -> 2,3,4,5-Tetrahydrodipicolinate + Nicotinamide adenine dinucleotide phosphate | cytosol | 1.3.1.26 | Y75_p0031 | -
Tetrahydrodipicolinate succinylase | 2,3,4,5-Tetrahydrodipicolinate + H2O + Succinyl-CoA -> N-Succinyl-2-L-amino-6-oxoheptanedioate + Coenzyme A | cytosol | 2.3.1.117 | Y75_p0162 | -
Succinyldiaminopimelate transaminase | 2-Oxoglutarate + N-Succinyl-LL-2,6-diaminoheptanedioate <-> L-Glutamate + N-Succinyl-2-L-amino-6-oxoheptanedioate | cytosol | 2.6.1.17 | Y75_p3816 | -
Homoserine kinase | L-Homoserine + ATP -> O-Phospho-L-homoserine + ADP + H+ | cytosol | 2.7.1.39 | Y75_p0003 | -
Threonine synthase | H2O + O-Phospho-L-homoserine -> L-Threonine + Phosphate | cytosol | 4.2.3.1 | Y75_p0004 | -
THRAi | L-Threonine -> Glycine + Acetaldehyde | cytosol | - | Y75_p2504 or Y75_p0843 | -
Phospho-L-threonine phosphatase (periplasmic) | L-Threonine O-3-phosphate + H2O -> Phosphate + L-Threonine | periplasm | 3.1.3 | Y75_p3942 | -
Succinyl-diaminopimelate desuccinylase | H2O + N-Succinyl-LL-2,6-diaminoheptanedioate -> Succinate + LL-2,6-Diaminoheptanedioate | cytosol | 3.5.1.18 | Y75_p2424 | -
Diaminopimelate epimerase | LL-2,6-Diaminoheptanedioate <-> meso-2,6-Diaminoheptanedioate | cytosol | 5.1.1.7 | Y75_p3368 | -
Diaminopimelate decarboxylase | H+ + meso-2,6-Diaminoheptanedioate -> L-Lysine + CO2 | cytosol | 4.1.1.20 | Y75_p2772 | -
Lysine decarboxylase | H+ + L-Lysine -> 1,5-Diaminopentane + CO2 | cytosol | 4.1.1.18 | Y75_p0182 | -
THRA2i | L-Allo-threonine -> Glycine + Acetaldehyde | cytosol | - | Y75_p2504 or Y75_p0843 | -

Genes: Y75_p3242, Y75_p3744, Y75_p0002, Y75_p3247, Y75_p3911, Y75_p1514, Y75_p2772, Y75_p3368, Y75_p0031, Y75_p2431, Y75_p0003, Y75_p0182, Y75_p3942, Y75_p2424, Y75_p3816, Y75_p0162, Y75_p2504, Y75_p0843, Y75_p0004